AGORA 1.03 Eubacterium rectale M104/1: Butanoate metabolism
Organism: Eubacterium rectale M104/1
6 reactions and 2 genes.

1. acyl-CoA dehydrogenase (butanoyl-CoA)
   crotonoyl-CoA(4-) + H+ + NADH -> Butanoyl-CoA + NAD+  (cytosol)
   Genes: 657317.3.peg.2984

2. Butyryl-CoA:acetate CoA-transferase
   acetate + Butanoyl-CoA -> Acetyl-CoA + butyrate  (cytosol)

3. Conversion of crotonoyl-CoA to butyryl-CoA by Bcd-Etf complex
   crotonoyl-CoA(4-) + Oxidized ferredoxin + 2 H+ + 2 NADH <-> Butanoyl-CoA + Reduced ferredoxin + 2 NAD+  (cytosol)

4. Ferredoxin:NAD oxidoreductase, generating a proton motive force
   Reduced ferredoxin [cytosol] + NAD+ [cytosol] <-> Oxidized ferredoxin [cytosol] + H+ [extracellular space] + NADH [cytosol]

5. acetoacetyl-CoA reductase reversible
   Acetoacetyl-CoA + H+ + NADPH -> (S)-3-hydroxybutanoyl-CoA(4-) + NADP+  (cytosol)
   Genes: 657317.3.peg.2985

6. (S)-3-Hydroxybutanoyl-coa[c] 3-epimerase
   (S)-3-hydroxybutanoyl-CoA(4-) <-> (R)-3-hydroxybutanoyl-CoA(4-)  (cytosol)